Oxidative phosphorylation in Mus musculus
Subsystem of Mus musculus (SchroederLabWSU/ecMMU1868-TPS), a genome-scale metabolic model of Mus musculus. It holds 39 reactions and 102 genes.

1. ATP synthase (four protons for one ATP) (ATPS4mi_EXP_1)
   ADP [mitochondrion] + 4 H+ [inner mitochondrial compartment] + Orthophosphate [mitochondrion] + 7.69314 prot_G3UX86 [cytoplasm] + 3.38039 prot_P56135 [cytoplasm] + 4.08366 prot_P97450 [cytoplasm] + 2.6915 prot_Q06185 [cytoplasm] + 3.73366 prot_Q9CPQ8 [cytoplasm] + 9.46046 prot_Q9CQQ7 [cytoplasm] + 4.64052 prot_Q9CR84 [cytoplasm] + 6.12712 prot_Q9DCX2 [cytoplasm] -> ATP [mitochondrion] + H2O [mitochondrion] + 3 H+ [mitochondrion]
   Genes: Atp5pb and Atp5mc1 and Atp5pf and Atp5me and Nsf and Atp5mg and Atp5mf and Atp5pd

2. ATP synthase (four protons for one ATP) (ATPS4mi_EXP_2)
   ADP [mitochondrion] + 4 H+ [inner mitochondrial compartment] + Orthophosphate [mitochondrion] + 7.69314 prot_G3UX86 [cytoplasm] + 3.38039 prot_P56135 [cytoplasm] + 4.81863 prot_P56384 [cytoplasm] + 4.08366 prot_P97450 [cytoplasm] + 2.6915 prot_Q06185 [cytoplasm] + 3.73366 prot_Q9CPQ8 [cytoplasm] + 9.46046 prot_Q9CQQ7 [cytoplasm] + 6.12712 prot_Q9DCX2 [cytoplasm] -> ATP [mitochondrion] + H2O [mitochondrion] + 3 H+ [mitochondrion]
   Genes: Atp5pb and Atp5pf and Atp5me and Nsf and Atp5mc3 and Atp5mg and Atp5mf and Atp5pd

3. ATP synthase (four protons for one ATP) (ATPS4mi_EXP_3)
   ADP [mitochondrion] + 4 H+ [inner mitochondrial compartment] + Orthophosphate [mitochondrion] + 7.69314 prot_G3UX86 [cytoplasm] + 1.48954 prot_G8DXR6 [cytoplasm] + 3.38039 prot_P56135 [cytoplasm] + 5.05752 prot_P56383 [cytoplasm] + 18.3987 prot_P56480 [cytoplasm] + 4.08366 prot_P97450 [cytoplasm] + 19.5271 prot_Q03265 [cytoplasm] + 2.6915 prot_Q06185 [cytoplasm] + 7.63529 prot_Q3TF25 [cytoplasm] + 5.75163 prot_Q4FK74 [cytoplasm] + 10.7471 prot_Q91VR2 [cytoplasm] + 3.73366 prot_Q9CPQ8 [cytoplasm] + 9.46046 prot_Q9CQQ7 [cytoplasm] + 7.60621 prot_Q9CRA7 [cytoplasm] + 6.12712 prot_Q9DCX2 [cytoplasm] -> ATP [mitochondrion] + H2O [mitochondrion] + 3 H+ [mitochondrion]
   Genes: Atp5pb and Atp5pf and Atp5me and Nsf and Atp5mg and Atp5mf and Atp5mc2 and Atp5pd and Atp5f1a and Atp5f1b and Atp5f1c and Atp5f1d and Atp5f1e and Dmac2l and Atp5po

4. Complex II reaction for respiratory chain (FADH2ETC_EXP_1)
   FADH2 [mitochondrion] + 0.0217728 prot_A0A0U1RNK9 [cytoplasm] + 0.0690617 prot_Q6PF96 [cytoplasm] + 0.0395314 prot_Q99LC5 [cytoplasm] + Ubiquinone-10 [mitochondrion] -> FAD [mitochondrion] + Ubiquinol-10 [mitochondrion]
   Genes: Etfdh and Etfb and Etfa

5. Complex II reaction for respiratory chain (FADH2ETC_EXP_2)
   FADH2 [mitochondrion] + 0.112187 prot_A0A0U1RNK9 [cytoplasm] + 0.203689 prot_Q99LC5 [cytoplasm] + Ubiquinone-10 [mitochondrion] -> FAD [mitochondrion] + Ubiquinol-10 [mitochondrion]
   Genes: Etfb and Etfa

6. Glycerol 3 phosphate dehydrogenase  FAD   mitochondrial (G3PDm), EC 1.1.5.3, 1.1.99.5
   FAD [mitochondrion] + Glycerol 3-Phosphate [mitochondrion] + 0.910841 prot_standard [cytoplasm] -> Dihydroxyacetone Phosphate [mitochondrion] + FADH2 [mitochondrion]

7. NADH2 u10mi (NADH2_u10mi_EXP_1)
   5 H+ [mitochondrion] + NADH [mitochondrion] + 0.035276 prot_A0A087WQR0 [cytoplasm] + 0.0733448 prot_A0A0A6YW30 [cytoplasm] + 0.0482787 prot_A0A0R4J275 [cytoplasm] + 0.0419321 prot_Q4VAE8 [cytoplasm] + 0.0418444 prot_Q9CQZ5 [cytoplasm] + 0.0320124 prot_Q9CQZ6 [cytoplasm] + 0.0129287 prot_Q9EPK3 [cytoplasm] + Ubiquinone-10 [mitochondrion] -> 4 H+ [inner mitochondrial compartment] + NAD+ [mitochondrion] + Ubiquinol-10 [mitochondrion]
   Genes: Ndufb9 and Ndufs2 and Ndufs1 and Ndufa6 and Ndufa12 and Ndufb3 and Ndufb4

8. NADH2 u10mi (NADH2_u10mi_EXP_10)
   5 H+ [mitochondrion] + NADH [mitochondrion] + 0.035276 prot_A0A087WQR0 [cytoplasm] + 0.0733448 prot_A0A0A6YW30 [cytoplasm] + 0.0482787 prot_A0A0R4J275 [cytoplasm] + 0.0419321 prot_Q4VAE8 [cytoplasm] + 0.0418444 prot_Q9CQZ5 [cytoplasm] + 0.0320124 prot_Q9CQZ6 [cytoplasm] + 0.0129287 prot_Q9EPK3 [cytoplasm] + Ubiquinone-10 [mitochondrion] -> 4 H+ [inner mitochondrial compartment] + NAD+ [mitochondrion] + Ubiquinol-10 [mitochondrion]
   Genes: Ndufb9 and Ndufs2 and Ndufs1 and Ndufa6 and Ndufa12 and Ndufb3 and Ndufb4

9. NADH2 u10mi (NADH2_u10mi_EXP_11)
   5 H+ [mitochondrion] + NADH [mitochondrion] + Ubiquinone-10 [mitochondrion] -> 4 H+ [inner mitochondrial compartment] + NAD+ [mitochondrion] + Ubiquinol-10 [mitochondrion]
   Genes: Ndufb4c

10. NADH2 u10mi (NADH2_u10mi_EXP_12)
   5 H+ [mitochondrion] + NADH [mitochondrion] + Ubiquinone-10 [mitochondrion] -> 4 H+ [inner mitochondrial compartment] + NAD+ [mitochondrion] + Ubiquinol-10 [mitochondrion]
   Genes: Ndufb4b and Ndufs6 and Ndufc2 and Ndufa3 and Ndufs7 and Ndufa1 and Ndufs8 and Ndufc1 and Ndufa10 and Ndufs5 and mt-Nd3 and Ndufb10 and Ndufs3 and Tusc3 and mt-Nd6 and Ndufb6 and mt-Nd4l and Ndufb1 and Ndufa7 and Ndufv1 and Ndufa5 and mt-Nd4 and Coxfa4 and Ndufa13 and Ndufb8 and Ndufa9 and Ndufb5 and Ndufa11 and Ndufs4 and Ndufb7 and mt-Nd2 and Ndufa2 and Ndufa8 and Ndufb2 and Ndufab1 and mt-Nd1 and Ndufv3 and Ndufv2 and mt-Nd5

11. NADH2 u10mi (NADH2_u10mi_EXP_13)
   5 H+ [mitochondrion] + NADH [mitochondrion] + 0.035276 prot_A0A087WQR0 [cytoplasm] + 0.0733448 prot_A0A0A6YW30 [cytoplasm] + 0.0482787 prot_A0A0R4J275 [cytoplasm] + 0.0419321 prot_Q4VAE8 [cytoplasm] + 0.0418444 prot_Q9CQZ5 [cytoplasm] + 0.0320124 prot_Q9CQZ6 [cytoplasm] + 0.0129287 prot_Q9EPK3 [cytoplasm] + Ubiquinone-10 [mitochondrion] -> 4 H+ [inner mitochondrial compartment] + NAD+ [mitochondrion] + Ubiquinol-10 [mitochondrion]
   Genes: Ndufb9 and Ndufs2 and Ndufs1 and Ndufa12 and Ndufa6 and Ndufb3 and Ndufb4

12. NADH2 u10mi (NADH2_u10mi_EXP_14)
   5 H+ [mitochondrion] + NADH [mitochondrion] + Ubiquinone-10 [mitochondrion] -> 4 H+ [inner mitochondrial compartment] + NAD+ [mitochondrion] + Ubiquinol-10 [mitochondrion]
   Genes: Ndufb4c

13. NADH2 u10mi (NADH2_u10mi_EXP_15)
   5 H+ [mitochondrion] + NADH [mitochondrion] + Ubiquinone-10 [mitochondrion] -> 4 H+ [inner mitochondrial compartment] + NAD+ [mitochondrion] + Ubiquinol-10 [mitochondrion]
   Genes: Ndufb4b and Ndufs6 and Ndufa3 and Ndufc2 and Ndufa1 and Ndufs7 and Ndufs8 and Ndufc1 and Ndufv3 and Ndufa10 and Ndufs5 and Ndufb10 and mt-Nd3 and Ndufs3 and Tusc3 and mt-Nd6 and mt-Nd4l and Ndufb6 and Ndufb1 and Ndufa7 and Ndufv1 and Ndufa5 and mt-Nd4 and Coxfa4 and Ndufa13 and Ndufb8 and Ndufa9 and Ndufa11 and Ndufb5 and Ndufs4 and Ndufb7 and mt-Nd2 and Ndufa2 and Ndufa8 and Ndufb2 and Ndufab1 and mt-Nd1 and mt-Nd5 and Ndufv2

14. NADH2 u10mi (NADH2_u10mi_EXP_16)
   5 H+ [mitochondrion] + NADH [mitochondrion] + 0.035276 prot_A0A087WQR0 [cytoplasm] + 0.0733448 prot_A0A0A6YW30 [cytoplasm] + 0.0482787 prot_A0A0R4J275 [cytoplasm] + 0.0419321 prot_Q4VAE8 [cytoplasm] + 0.0418444 prot_Q9CQZ5 [cytoplasm] + 0.0320124 prot_Q9CQZ6 [cytoplasm] + 0.0129287 prot_Q9EPK3 [cytoplasm] + Ubiquinone-10 [mitochondrion] -> 4 H+ [inner mitochondrial compartment] + NAD+ [mitochondrion] + Ubiquinol-10 [mitochondrion]
   Genes: Ndufb9 and Ndufs2 and Ndufs1 and Ndufa12 and Ndufa6 and Ndufb3 and Ndufb4

15. NADH2 u10mi (NADH2_u10mi_EXP_17)
   5 H+ [mitochondrion] + NADH [mitochondrion] + Ubiquinone-10 [mitochondrion] -> 4 H+ [inner mitochondrial compartment] + NAD+ [mitochondrion] + Ubiquinol-10 [mitochondrion]
   Genes: Ndufb4c

16. NADH2 u10mi (NADH2_u10mi_EXP_18)
   5 H+ [mitochondrion] + NADH [mitochondrion] + Ubiquinone-10 [mitochondrion] -> 4 H+ [inner mitochondrial compartment] + NAD+ [mitochondrion] + Ubiquinol-10 [mitochondrion]
   Genes: Ndufb4b and Ndufs6 and Ndufa3 and Ndufc2 and Ndufs7 and Ndufa1 and Ndufs8 and Ndufb6 and Ndufc1 and Ndufv3 and Ndufa10 and Ndufs5 and mt-Nd3 and Ndufb10 and Ndufs3 and Tusc3 and mt-Nd6 and mt-Nd4l and Ndufb1 and Ndufa7 and Ndufv1 and Ndufa5 and mt-Nd4 and Coxfa4 and Ndufa13 and Ndufb8 and Ndufa9 and Ndufa11 and Ndufb5 and Ndufs4 and Ndufb7 and mt-Nd2 and Ndufa2 and Ndufa8 and Ndufb2 and mt-Nd1 and Ndufab1 and Ndufv2 and mt-Nd5

17. NADH2 u10mi (NADH2_u10mi_EXP_19)
   5 H+ [mitochondrion] + NADH [mitochondrion] + 0.035276 prot_A0A087WQR0 [cytoplasm] + 0.0733448 prot_A0A0A6YW30 [cytoplasm] + 0.0482787 prot_A0A0R4J275 [cytoplasm] + 0.0419321 prot_Q4VAE8 [cytoplasm] + 0.0418444 prot_Q9CQZ5 [cytoplasm] + 0.0320124 prot_Q9CQZ6 [cytoplasm] + 0.0129287 prot_Q9EPK3 [cytoplasm] + Ubiquinone-10 [mitochondrion] -> 4 H+ [inner mitochondrial compartment] + NAD+ [mitochondrion] + Ubiquinol-10 [mitochondrion]
   Genes: Ndufb9 and Ndufs2 and Ndufs1 and Ndufa6 and Ndufa12 and Ndufb3 and Ndufb4

18. NADH2 u10mi (NADH2_u10mi_EXP_2)
   5 H+ [mitochondrion] + NADH [mitochondrion] + Ubiquinone-10 [mitochondrion] -> 4 H+ [inner mitochondrial compartment] + NAD+ [mitochondrion] + Ubiquinol-10 [mitochondrion]
   Genes: Ndufb4c

19. NADH2 u10mi (NADH2_u10mi_EXP_20)
   5 H+ [mitochondrion] + NADH [mitochondrion] + Ubiquinone-10 [mitochondrion] -> 4 H+ [inner mitochondrial compartment] + NAD+ [mitochondrion] + Ubiquinol-10 [mitochondrion]
   Genes: Ndufb4c

20. NADH2 u10mi (NADH2_u10mi_EXP_21)
   5 H+ [mitochondrion] + NADH [mitochondrion] + Ubiquinone-10 [mitochondrion] -> 4 H+ [inner mitochondrial compartment] + NAD+ [mitochondrion] + Ubiquinol-10 [mitochondrion]
   Genes: Ndufb4b and Ndufs6 and Ndufc2 and Ndufa3 and Ndufa1 and Ndufs7 and Ndufs8 and Tusc3 and Ndufc1 and Ndufa10 and Ndufs5 and mt-Nd3 and Ndufb10 and Ndufs3 and mt-Nd6 and Ndufb6 and mt-Nd4l and Ndufb1 and Ndufa7 and Ndufv1 and Ndufa5 and mt-Nd4 and Coxfa4 and Ndufa13 and Ndufb8 and Ndufa9 and Ndufb5 and Ndufa11 and Ndufs4 and Ndufb7 and mt-Nd2 and Ndufa2 and Ndufa8 and Ndufb2 and mt-Nd1 and Ndufv3 and Ndufab1 and mt-Nd5 and Ndufv2

21. NADH2 u10mi (NADH2_u10mi_EXP_22)
   5 H+ [mitochondrion] + NADH [mitochondrion] + 0.035276 prot_A0A087WQR0 [cytoplasm] + 0.0733448 prot_A0A0A6YW30 [cytoplasm] + 0.0482787 prot_A0A0R4J275 [cytoplasm] + 0.0419321 prot_Q4VAE8 [cytoplasm] + 0.0418444 prot_Q9CQZ5 [cytoplasm] + 0.0320124 prot_Q9CQZ6 [cytoplasm] + 0.0129287 prot_Q9EPK3 [cytoplasm] + Ubiquinone-10 [mitochondrion] -> 4 H+ [inner mitochondrial compartment] + NAD+ [mitochondrion] + Ubiquinol-10 [mitochondrion]
   Genes: Ndufb9 and Ndufs2 and Ndufs1 and Ndufa6 and Ndufa12 and Ndufb3 and Ndufb4

22. NADH2 u10mi (NADH2_u10mi_EXP_23)
   5 H+ [mitochondrion] + NADH [mitochondrion] + Ubiquinone-10 [mitochondrion] -> 4 H+ [inner mitochondrial compartment] + NAD+ [mitochondrion] + Ubiquinol-10 [mitochondrion]
   Genes: Ndufb4c

23. NADH2 u10mi (NADH2_u10mi_EXP_24)
   5 H+ [mitochondrion] + NADH [mitochondrion] + Ubiquinone-10 [mitochondrion] -> 4 H+ [inner mitochondrial compartment] + NAD+ [mitochondrion] + Ubiquinol-10 [mitochondrion]
   Genes: Ndufb4b and Ndufs6 and Ndufc2 and Ndufa3 and Ndufs7 and Ndufa1 and Ndufs8 and Tusc3 and Ndufb6 and Ndufc1 and Ndufv3 and Ndufa10 and Ndufs5 and mt-Nd3 and Ndufb10 and Ndufs3 and mt-Nd6 and mt-Nd4l and Ndufb1 and Ndufa7 and Ndufa5 and Ndufv1 and mt-Nd4 and Coxfa4 and Ndufa13 and Ndufb8 and Ndufa9 and Ndufb5 and Ndufa11 and Ndufs4 and Ndufb7 and mt-Nd2 and Ndufa2 and Ndufa8 and Ndufb2 and Ndufab1 and mt-Nd1 and mt-Nd5 and Ndufv2 and Ndufb11

24. NADH2 u10mi (NADH2_u10mi_EXP_3)
   5 H+ [mitochondrion] + NADH [mitochondrion] + Ubiquinone-10 [mitochondrion] -> 4 H+ [inner mitochondrial compartment] + NAD+ [mitochondrion] + Ubiquinol-10 [mitochondrion]
   Genes: Ndufb4b and Ndufs6 and Ndufc2 and Ndufa3 and Ndufa1 and Ndufs7 and Ndufs8 and Ndufb6 and Ndufc1 and Ndufa10 and Ndufs5 and Ndufb10 and mt-Nd3 and Tusc3 and Ndufs3 and mt-Nd6 and mt-Nd4l and Ndufb1 and Ndufa7 and Ndufv1 and Ndufa5 and mt-Nd4 and Coxfa4 and Ndufa13 and Ndufb8 and Ndufa9 and Ndufa11 and Ndufb5 and Ndufs4 and Ndufb7 and mt-Nd2 and Ndufa2 and Ndufa8 and Ndufb2 and mt-Nd1 and Ndufv3 and Ndufab1 and Ndufv2 and mt-Nd5

25. NADH2 u10mi (NADH2_u10mi_EXP_4)
   5 H+ [mitochondrion] + NADH [mitochondrion] + 0.035276 prot_A0A087WQR0 [cytoplasm] + 0.0733448 prot_A0A0A6YW30 [cytoplasm] + 0.0482787 prot_A0A0R4J275 [cytoplasm] + 0.0419321 prot_Q4VAE8 [cytoplasm] + 0.0418444 prot_Q9CQZ5 [cytoplasm] + 0.0320124 prot_Q9CQZ6 [cytoplasm] + 0.0129287 prot_Q9EPK3 [cytoplasm] + Ubiquinone-10 [mitochondrion] -> 4 H+ [inner mitochondrial compartment] + NAD+ [mitochondrion] + Ubiquinol-10 [mitochondrion]
   Genes: Ndufb9 and Ndufs2 and Ndufs1 and Ndufa12 and Ndufa6 and Ndufb3 and Ndufb4

26. NADH2 u10mi (NADH2_u10mi_EXP_5)
   5 H+ [mitochondrion] + NADH [mitochondrion] + Ubiquinone-10 [mitochondrion] -> 4 H+ [inner mitochondrial compartment] + NAD+ [mitochondrion] + Ubiquinol-10 [mitochondrion]
   Genes: Ndufb4c

27. NADH2 u10mi (NADH2_u10mi_EXP_6)
   5 H+ [mitochondrion] + NADH [mitochondrion] + Ubiquinone-10 [mitochondrion] -> 4 H+ [inner mitochondrial compartment] + NAD+ [mitochondrion] + Ubiquinol-10 [mitochondrion]
   Genes: Ndufb4b and Ndufs6 and Ndufa3 and Ndufc2 and Ndufa1 and Ndufs7 and Ndufs8 and Tusc3 and Ndufc1 and Ndufv3 and Ndufa10 and Ndufs5 and Ndufb10 and mt-Nd3 and Ndufs3 and mt-Nd6 and Ndufb6 and mt-Nd4l and Ndufb1 and Ndufa7 and Ndufa5 and Ndufv1 and mt-Nd4 and Coxfa4 and Ndufa13 and Ndufb8 and Ndufa9 and Ndufa11 and Ndufb5 and Ndufs4 and mt-Nd2 and Ndufb7 and Ndufa2 and Ndufa8 and Ndufb2 and Ndufab1 and mt-Nd1 and mt-Nd5 and Ndufv2

28. NADH2 u10mi (NADH2_u10mi_EXP_7)
   5 H+ [mitochondrion] + NADH [mitochondrion] + 0.035276 prot_A0A087WQR0 [cytoplasm] + 0.0733448 prot_A0A0A6YW30 [cytoplasm] + 0.0482787 prot_A0A0R4J275 [cytoplasm] + 0.0419321 prot_Q4VAE8 [cytoplasm] + 0.0418444 prot_Q9CQZ5 [cytoplasm] + 0.0320124 prot_Q9CQZ6 [cytoplasm] + 0.0129287 prot_Q9EPK3 [cytoplasm] + Ubiquinone-10 [mitochondrion] -> 4 H+ [inner mitochondrial compartment] + NAD+ [mitochondrion] + Ubiquinol-10 [mitochondrion]
   Genes: Ndufb9 and Ndufs2 and Ndufs1 and Ndufa12 and Ndufa6 and Ndufb3 and Ndufb4

29. NADH2 u10mi (NADH2_u10mi_EXP_8)
   5 H+ [mitochondrion] + NADH [mitochondrion] + Ubiquinone-10 [mitochondrion] -> 4 H+ [inner mitochondrial compartment] + NAD+ [mitochondrion] + Ubiquinol-10 [mitochondrion]
   Genes: Ndufb4c

30. NADH2 u10mi (NADH2_u10mi_EXP_9)
   5 H+ [mitochondrion] + NADH [mitochondrion] + Ubiquinone-10 [mitochondrion] -> 4 H+ [inner mitochondrial compartment] + NAD+ [mitochondrion] + Ubiquinol-10 [mitochondrion]
   Genes: Ndufb4b and Ndufs6 and Ndufc2 and Ndufa3 and Ndufs7 and Ndufa1 and Ndufs8 and Tusc3 and Ndufb6 and Ndufc1 and Ndufa10 and Ndufs5 and Ndufb10 and mt-Nd3 and Ndufs3 and mt-Nd6 and mt-Nd4l and Ndufb1 and Ndufa7 and Ndufa5 and Ndufv1 and mt-Nd4 and Coxfa4 and Ndufa13 and Ndufb8 and Ndufa9 and Ndufb5 and Ndufa11 and Ndufs4 and mt-Nd2 and Ndufb7 and Ndufa2 and Ndufa8 and Ndufb2 and Ndufv3 and Ndufab1 and mt-Nd1 and mt-Nd5 and Ndufv2

31. Inorganic diphosphatase (PPA_EXP_1), EC 3.6.1.1
   H2O + Diphosphate + 0.00144263 prot_Q9D819 -> H+ + 2 Orthophosphate  (cytoplasm)
   Genes: Ppa1

32. Inorganic diphosphatase (PPA_EXP_2), EC 3.6.1.1
   H2O + Diphosphate + 0.000206677 prot_A0A1B0GR58 -> H+ + 2 Orthophosphate  (cytoplasm)
   Genes: Lhpp

33. Inorganic diphosphatase (PPAm), EC 3.6.1.1
   H2O [mitochondrion] + Diphosphate [mitochondrion] + 0.00168323 prot_Q91VM9 [cytoplasm] -> H+ [mitochondrion] + 2 Orthophosphate [mitochondrion]
   Genes: Ppa2

34. Sn-Glycerol-3-Phosphate: (Acceptor) 2-Oxidoreductase (r0205)
   Glycerol 3-Phosphate [cytoplasm] + 0.690941 prot_A2AQR0 [cytoplasm] + Ubiquinone-10 [mitochondrion] -> Dihydroxyacetone Phosphate [cytoplasm] + Ubiquinol-10 [mitochondrion]
   Genes: Gpd2

35. CYOOm2i (CYOOm2i_EXP_1)
   4 Ferrocytochrome C [mitochondrion] + 8 H+ [mitochondrion] + Oxygen [mitochondrion] + 0.000153172 prot_A0A023J5X5 [cytoplasm] + 3.66397e-05 prot_A0A0A6YVR0 [cytoplasm] + 3.76047e-06 prot_A0A0G2JDA6 [cytoplasm] + 6.33638e-05 prot_A0A2R8VHK1 [cytoplasm] + 1.65354e-05 prot_A0A494B971 [cytoplasm] + 6.92848e-05 prot_A2RSV8 [cytoplasm] + 2.84128e-05 prot_A6H666 [cytoplasm] + 2.0381e-05 prot_B8JJA9 [cytoplasm] + 1.5911e-05 prot_I7HPX6 [cytoplasm] + 5.71201e-05 prot_P12787 [cytoplasm] + 3.81332e-05 prot_P43023 [cytoplasm] + 4.38201e-05 prot_P43024 [cytoplasm] + 3.29608e-05 prot_P48771 [cytoplasm] + 3.5728e-05 prot_P56391 [cytoplasm] + 3.19675e-05 prot_P56393 [cytoplasm] + 3.70193e-05 prot_P99028 [cytoplasm] + 0.000187456 prot_Q3THM1 [cytoplasm] + 1.40202e-05 prot_Q3UJV6 [cytoplasm] + 2.64155e-05 prot_Q5NCJ9 [cytoplasm] + 4.81091e-05 prot_Q9CQB4 [cytoplasm] + 0.000104186 prot_Q9CR68 [cytoplasm] + 3.3493e-05 prot_Q9D2H1 [cytoplasm] + 0.000171119 prot_Q9DB77 [cytoplasm] -> 4 Ferricytochrome C [mitochondrion] + 2 H2O [mitochondrion] + 4 H+ [inner mitochondrial compartment]
   Genes: Uqcrc1 and Uqcrh and mt-Cytb and Uqcr11 and Uqcr10 and Uqcrc2 and Cyc1 and Uqcrfs1 and Uqcrq and Uqcrb and Cox6a1 and Cox7a2 and Cox6b1 and Cox7c and Cox4i1 and Cox7b and Cox5b and Cox6a2 and Cox6c and Cox7b2 and Cox8a and Cox5a and Cox8c

36. CYOR u10mi (CYOR_u10mi_EXP_1)
   2 Ferricytochrome C [mitochondrion] + 2 H+ [mitochondrion] + 0.0398962 prot_A0A023J5X5 [cytoplasm] + 0.0165042 prot_A0A2R8VHK1 [cytoplasm] + 0.00414431 prot_I7HPX6 [cytoplasm] + 0.00964233 prot_P99028 [cytoplasm] + 0.0488261 prot_Q3THM1 [cytoplasm] + 0.0036518 prot_Q3UJV6 [cytoplasm] + 0.00688038 prot_Q5NCJ9 [cytoplasm] + 0.0125309 prot_Q9CQB4 [cytoplasm] + 0.0271371 prot_Q9CR68 [cytoplasm] + 0.0445709 prot_Q9DB77 [cytoplasm] + Ubiquinol-10 [mitochondrion] -> 2 Ferrocytochrome C [mitochondrion] + 4 H+ [inner mitochondrial compartment] + Ubiquinone-10 [mitochondrion]
   Genes: Uqcrc1 and Uqcrh and mt-Cytb and Uqcr10 and Uqcr11 and Uqcrc2 and Uqcrfs1 and Cyc1 and Uqcrq and Uqcrb

37. CYOOm2i (CYOOm2i_EXP_2)
   4 Ferrocytochrome C [mitochondrion] + 8 H+ [mitochondrion] + Oxygen [mitochondrion] + 0.000153172 prot_A0A023J5X5 [cytoplasm] + 3.66397e-05 prot_A0A0A6YVR0 [cytoplasm] + 3.76047e-06 prot_A0A0G2JDA6 [cytoplasm] + 6.33638e-05 prot_A0A2R8VHK1 [cytoplasm] + 1.65354e-05 prot_A0A494B971 [cytoplasm] + 6.92848e-05 prot_A2RSV8 [cytoplasm] + 2.84128e-05 prot_A6H666 [cytoplasm] + 2.0381e-05 prot_B8JJA9 [cytoplasm] + 1.5911e-05 prot_I7HPX6 [cytoplasm] + 5.71201e-05 prot_P12787 [cytoplasm] + 3.81332e-05 prot_P43023 [cytoplasm] + 4.38201e-05 prot_P43024 [cytoplasm] + 3.29608e-05 prot_P48771 [cytoplasm] + 3.5728e-05 prot_P56391 [cytoplasm] + 3.19675e-05 prot_P56393 [cytoplasm] + 3.70193e-05 prot_P99028 [cytoplasm] + 0.000187456 prot_Q3THM1 [cytoplasm] + 1.40202e-05 prot_Q3UJV6 [cytoplasm] + 2.64155e-05 prot_Q5NCJ9 [cytoplasm] + 4.81091e-05 prot_Q9CQB4 [cytoplasm] + 0.000104186 prot_Q9CR68 [cytoplasm] + 3.3493e-05 prot_Q9D2H1 [cytoplasm] + 0.000171119 prot_Q9DB77 [cytoplasm] -> 4 Ferricytochrome C [mitochondrion] + 2 H2O [mitochondrion] + 4 H+ [inner mitochondrial compartment]
   Genes: Uqcrc1 and Uqcrh and Uqcr10 and Uqcr11 and mt-Cytb and Uqcrc2 and Uqcrfs1 and Cyc1 and Uqcrq and Uqcrb and Cox6a1 and Cox7a2 and Cox6b1 and Cox7c and Cox4i1 and Cox7b and Cox5b and Cox6a2 and Cox6c and Cox7b2 and Cox8a and Cox5a and Cox8c

38. CYOR u10mi (CYOR_u10mi_EXP_2)
   2 Ferricytochrome C [mitochondrion] + 2 H+ [mitochondrion] + 0.0398962 prot_A0A023J5X5 [cytoplasm] + 0.0165042 prot_A0A2R8VHK1 [cytoplasm] + 0.00414431 prot_I7HPX6 [cytoplasm] + 0.00964233 prot_P99028 [cytoplasm] + 0.0488261 prot_Q3THM1 [cytoplasm] + 0.0036518 prot_Q3UJV6 [cytoplasm] + 0.00688038 prot_Q5NCJ9 [cytoplasm] + 0.0125309 prot_Q9CQB4 [cytoplasm] + 0.0271371 prot_Q9CR68 [cytoplasm] + 0.0445709 prot_Q9DB77 [cytoplasm] + Ubiquinol-10 [mitochondrion] -> 2 Ferrocytochrome C [mitochondrion] + 4 H+ [inner mitochondrial compartment] + Ubiquinone-10 [mitochondrion]
   Genes: Uqcrc1 and Uqcrh and mt-Cytb and Uqcr10 and Uqcr11 and Uqcrc2 and Cyc1 and Uqcrfs1 and Uqcrq and Uqcrb

39. CYOOm3i
   4 Ferrocytochrome C [mitochondrion] + 7.92 H+ [mitochondrion] + Oxygen [mitochondrion] + 9.22591e-05 prot_A0A023J5Y1 [cytoplasm] + 0.000201774 prot_A0A023J612 [cytoplasm] + 0.000106155 prot_A0A023J622 [cytoplasm] + 3.66397e-05 prot_A0A0A6YVR0 [cytoplasm] + 3.76047e-06 prot_A0A0G2JDA6 [cytoplasm] + 3.48624e-05 prot_A0A140LIU4 [cytoplasm] + 1.65354e-05 prot_A0A494B971 [cytoplasm] + 6.92848e-05 prot_A2RSV8 [cytoplasm] + 2.84128e-05 prot_A6H666 [cytoplasm] + 2.0381e-05 prot_B8JJA9 [cytoplasm] + 5.29055e-05 prot_E9PZS8 [cytoplasm] + 5.71201e-05 prot_P12787 [cytoplasm] + 3.81332e-05 prot_P43023 [cytoplasm] + 4.38201e-05 prot_P43024 [cytoplasm] + 3.29608e-05 prot_P48771 [cytoplasm] + 3.5728e-05 prot_P56391 [cytoplasm] + 3.19675e-05 prot_P56393 [cytoplasm] + 3.73244e-05 prot_Q059Q8 [cytoplasm] + 7.1683e-05 prot_Q91W29 [cytoplasm] + 3.3493e-05 prot_Q9D2H1 [cytoplasm] -> 4 Ferricytochrome C [mitochondrion] + 1.96 H2O [mitochondrion] + 4 H+ [inner mitochondrial compartment] + 0.02 Superoxide [mitochondrion]
   Genes: Cox8a and Cox7a2 and Cox5b and Cox4i1 and Cox8c and Cox7a2l and Cox7c and mt-Co1 and Cox7b and Cox6a2 and Cox6c and mt-Co2 and Cox5a and Cox6b2 and mt-Co3 and Cox7b2 and Cox7a1 and Cox6b1 and Cox4i2 and Cox6a1